# Valine, leucine and isoleucine degradation - Sphingobium sp. SYK-6
KEGG pathway ssy00280
Organism: Sphingobium sp. SYK-6 (Prokaryotes > Bacteria > Alphaproteobacteria > Sphingobium)
Projected from a reference pathway through KEGG orthologs, so not all of it need apply to this organism.
Class: Metabolism > Amino acid metabolism

Propanoyl-CoA metabolism, propanoyl-CoA => succinyl-CoA (module M00741, complete in this genome):
1. Propanoyl-CoA => (S)-Methylmalonyl-CoA. ATP + Propanoyl-CoA + HCO3- <=> ADP + Orthophosphate + (S)-Methylmalonyl-CoA (R01859, EC 6.4.1.3). Catalysed by propionyl-CoA carboxylase alpha subunit: pccA (SLG_24670); propionyl-CoA carboxylase beta subunit: pccB (SLG_24740).
2. (S)-Methylmalonyl-CoA <=> (R)-Methylmalonyl-CoA. (R)-Methylmalonyl-CoA <=> (S)-Methylmalonyl-CoA (R02765, EC 5.1.99.1). Catalysed by methylmalonyl-CoA/ethylmalonyl-CoA epimerase: SLG_24720.
3. (R)-Methylmalonyl-CoA <=> Succinyl-CoA (R00833, EC 5.4.99.2). Catalysed by methylmalonyl-CoA mutase: SLG_24700.

Leucine degradation, leucine => acetoacetate + acetyl-CoA (module M00036, partly present):
1. L-Leucine <=> 4-Methyl-2-oxopentanoate. L-Leucine + 2-Oxoglutarate <=> 4-Methyl-2-oxopentanoate + L-Glutamate (R01090, EC 2.6.1.42). Catalysed by branched-chain amino acid aminotransferase: ilvE (SLG_35830).
2. 4-Methyl-2-oxopentanoate + Enzyme N6-(lipoyl)lysine => [Dihydrolipoyllysine-residue (2-methylpropanoyl)transferase] S-(3-methylbutanoyl)dihydrolipoyllysine. 4-Methyl-2-oxopentanoate + Thiamin diphosphate <=> 3-Methyl-1-hydroxybutyl-ThPP + CO2 (R07601, EC 1.2.4.4). Catalysed by 2-oxoisovalerate dehydrogenase E1 component subunit alpha: bkdA1 (SLG_09650); 2-oxoisovalerate dehydrogenase E1 component subunit beta: bkdA2 (SLG_09660). Then: 3-Methyl-1-hydroxybutyl-ThPP + Enzyme N6-(lipoyl)lysine <=> [Dihydrolipoyllysine-residue (2-methylpropanoyl)transferase] S-(3-methylbutanoyl)dihydrolipoyllysine + Thiamin diphosphate (R07602, EC 1.2.4.4). Catalysed by 2-oxoisovalerate dehydrogenase E1 component subunit alpha: bkdA1; 2-oxoisovalerate dehydrogenase E1 component subunit beta: bkdA2.
3. [Dihydrolipoyllysine-residue (2-methylpropanoyl)transferase] S-(3-methylbutanoyl)dihydrolipoyllysine => 3-Methylbutanoyl-CoA + Enzyme N6-(dihydrolipoyl)lysine. 3-Methylbutanoyl-CoA + Enzyme N6-(dihydrolipoyl)lysine <=> CoA + [Dihydrolipoyllysine-residue (2-methylpropanoyl)transferase] S-(3-methylbutanoyl)dihydrolipoyllysine (R04097, EC 2.3.1.168). Catalysed by 2-oxoisovalerate dehydrogenase E2 component (dihydrolipoyl transacylase): bkdB (SLG_09670).
4. Enzyme N6-(dihydrolipoyl)lysine => Enzyme N6-(lipoyl)lysine. Enzyme N6-(dihydrolipoyl)lysine + NAD+ <=> Enzyme N6-(lipoyl)lysine + NADH + H+ (R07618, EC 1.8.1.4). Catalysed by dihydrolipoyl dehydrogenase: pdhD (SLG_00750), lpd (SLG_09680), pdhD (SLG_36250).
5. From the product of step 3: 3-Methylbutanoyl-CoA => 3-Methylcrotonyl-CoA. 3-Methylbutanoyl-CoA + FAD <=> 3-Methylcrotonyl-CoA + FADH2 (R04095, EC 1.3.8.4). Catalysed by isovaleryl-CoA dehydrogenase: SLG_09750.
6. 3-Methylcrotonyl-CoA => 3-Methylglutaconyl-CoA. ATP + 3-Methylcrotonyl-CoA + HCO3- <=> ADP + Orthophosphate + 3-Methylglutaconyl-CoA (R04138, EC 6.4.1.4). Catalysed by 3-methylcrotonyl-CoA carboxylase alpha subunit: SLG_09720; 3-methylcrotonyl-CoA carboxylase beta subunit: SLG_09730.
7. 3-Methylglutaconyl-CoA <=> (S)-3-Hydroxy-3-methylglutaryl-CoA. Reaction R02085. No gene is listed for this step.
8. (S)-3-Hydroxy-3-methylglutaryl-CoA => Acetoacetate. (S)-3-Hydroxy-3-methylglutaryl-CoA <=> Acetyl-CoA + Acetoacetate (R01360, EC 4.1.3.4). Catalysed by hydroxymethylglutaryl-CoA lyase: SLG_11230.

Further reactions:
* L-Leucine <=> 4-Methyl-2-oxopentanoate. L-Leucine + H2O + NAD+ <=> 4-Methyl-2-oxopentanoate + Ammonia + NADH + H+ (R01088, EC 1.4.1.9). Catalysed by leucine dehydrogenase: SLG_13460.
* 3-Methyl-2-oxobutanoic acid + Thiamin diphosphate => 2-Methyl-1-hydroxypropyl-ThPP. 3-Methyl-2-oxobutanoic acid + Thiamin diphosphate <=> 2-Methyl-1-hydroxypropyl-ThPP + CO2 (R07599, EC 1.2.4.4). Catalysed by 2-oxoisovalerate dehydrogenase E1 component subunit alpha: bkdA1; 2-oxoisovalerate dehydrogenase E1 component subunit beta: bkdA2.
* 2-Methyl-1-hydroxypropyl-ThPP + Enzyme N6-(lipoyl)lysine <=> [Dihydrolipoyllysine-residue (2-methylpropanoyl)transferase] S-(2-methylpropanoyl)dihydrolipoyllysine + Thiamin diphosphate (R07600, EC 1.2.4.4). Catalysed by 2-oxoisovalerate dehydrogenase E1 component subunit alpha: bkdA1; 2-oxoisovalerate dehydrogenase E1 component subunit beta: bkdA2.
* (S)-3-Methyl-2-oxopentanoic acid + Thiamin diphosphate => 2-Methyl-1-hydroxybutyl-ThPP. (S)-3-Methyl-2-oxopentanoic acid + Thiamin diphosphate <=> 2-Methyl-1-hydroxybutyl-ThPP + CO2 (R07603, EC 1.2.4.4). Catalysed by 2-oxoisovalerate dehydrogenase E1 component subunit alpha: bkdA1; 2-oxoisovalerate dehydrogenase E1 component subunit beta: bkdA2.
* Enzyme N6-(lipoyl)lysine + 2-Methyl-1-hydroxybutyl-ThPP => [Dihydrolipoyllysine-residue (2-methylpropanoyl)transferase] S-(2-methylbutanoyl)dihydrolipoyllysine + Thiamin diphosphate. 2-Methyl-1-hydroxybutyl-ThPP + Enzyme N6-(lipoyl)lysine <=> [Dihydrolipoyllysine-residue (2-methylpropanoyl)transferase] S-(2-methylbutanoyl)dihydrolipoyllysine + Thiamin diphosphate (R07604, EC 1.2.4.4). Catalysed by 2-oxoisovalerate dehydrogenase E1 component subunit alpha: bkdA1; 2-oxoisovalerate dehydrogenase E1 component subunit beta: bkdA2.
* [Dihydrolipoyllysine-residue (2-methylpropanoyl)transferase] S-(2-methylbutanoyl)dihydrolipoyllysine => (S)-2-Methylbutanoyl-CoA + Enzyme N6-(dihydrolipoyl)lysine. (S)-2-Methylbutanoyl-CoA + Enzyme N6-(dihydrolipoyl)lysine <=> CoA + [Dihydrolipoyllysine-residue (2-methylpropanoyl)transferase] S-(2-methylbutanoyl)dihydrolipoyllysine (R03174, EC 2.3.1.168). Catalysed by 2-oxoisovalerate dehydrogenase E2 component (dihydrolipoyl transacylase): bkdB.
* 2-Methylbut-2-enoyl-CoA => (2S,3S)-3-Hydroxy-2-methylbutanoyl-CoA. (2S,3S)-3-Hydroxy-2-methylbutanoyl-CoA <=> 2-Methylbut-2-enoyl-CoA + H2O (R04204, EC 4.2.1.17). Catalysed by enoyl-CoA hydratase: SLG_15980; 3-hydroxyacyl-CoA dehydrogenase / enoyl-CoA hydratase / 3-hydroxybutyryl-CoA epimerase: fadJ (SLG_21380).
* (2S,3S)-3-Hydroxy-2-methylbutanoyl-CoA <=> 2-Methylacetoacetyl-CoA. (2S,3S)-3-Hydroxy-2-methylbutanoyl-CoA + NAD+ <=> 2-Methylacetoacetyl-CoA + NADH + H+ (R04203, EC 1.1.1.35). Catalysed by 3-hydroxyacyl-CoA dehydrogenase / enoyl-CoA hydratase / 3-hydroxybutyryl-CoA epimerase: fadJ.
* Acetyl-CoA <=> Acetoacetyl-CoA. 2 Acetyl-CoA <=> CoA + Acetoacetyl-CoA (R00238, EC 2.3.1.9). Catalysed by acetyl-CoA C-acetyltransferase: SLG_21370, SLG_24630, SLG_24730, SLG_31440.
* [Dihydrolipoyllysine-residue (2-methylpropanoyl)transferase] S-(2-methylpropanoyl)dihydrolipoyllysine => 2-Methylpropanoyl-CoA + Enzyme N6-(dihydrolipoyl)lysine. 2-Methylpropanoyl-CoA + Enzyme N6-(dihydrolipoyl)lysine <=> CoA + [Dihydrolipoyllysine-residue (2-methylpropanoyl)transferase] S-(2-methylpropanoyl)dihydrolipoyllysine (R02662, EC 2.3.1.168). Catalysed by 2-oxoisovalerate dehydrogenase E2 component (dihydrolipoyl transacylase): bkdB.
* 2-Methylprop-2-enoyl-CoA => (S)-3-Hydroxyisobutyryl-CoA. 2-Methylprop-2-enoyl-CoA + H2O <=> (S)-3-Hydroxyisobutyryl-CoA (R04224, EC 4.2.1.17). Catalysed by enoyl-CoA hydratase: SLG_15980; 3-hydroxyacyl-CoA dehydrogenase / enoyl-CoA hydratase / 3-hydroxybutyryl-CoA epimerase: fadJ.
* (S)-3-Hydroxyisobutyrate <=> (S)-Methylmalonate semialdehyde. (S)-3-Hydroxyisobutyrate + NAD+ <=> (S)-Methylmalonate semialdehyde + NADH + H+ (R05066, EC 1.1.1.31). Catalysed by 3-hydroxyisobutyrate dehydrogenase: SLG_32570.
* (S)-Methylmalonate semialdehyde => Methylmalonate. (S)-Methylmalonate semialdehyde + NAD+ + H2O <=> Methylmalonate + NADH + H+ (R03869, EC 1.2.1.3). Catalysed by aldehyde dehydrogenase (NAD+): SLG_07270, SLG_12020, SLG_20400, SLG_27920, SLG_28320.
* 3-Methylcrotonyl-CoA <=> 3-Hydroxyisovaleryl-CoA. 3-Hydroxyisovaleryl-CoA <=> 3-Methylcrotonyl-CoA + H2O (R04137, EC 4.2.1.17). Catalysed by enoyl-CoA hydratase: SLG_15980; 3-hydroxyacyl-CoA dehydrogenase / enoyl-CoA hydratase / 3-hydroxybutyryl-CoA epimerase: fadJ.
* Acetoacetate <=> Acetoacetyl-CoA. Succinyl-CoA + Acetoacetate <=> Succinate + Acetoacetyl-CoA (R00410, EC 2.8.3.5). Catalysed by 3-oxoacid CoA-transferase subunit A: scoA (SLG_16350), SLG_28030, SLG_31460; 3-oxoacid CoA-transferase subunit B: scoB (SLG_16360), SLG_31470.
* L-Valine <=> 3-Methyl-2-oxobutanoic acid. L-Valine + 2-Oxoglutarate <=> 3-Methyl-2-oxobutanoic acid + L-Glutamate (R01214, EC 2.6.1.42). Catalysed by branched-chain amino acid aminotransferase: ilvE.
* L-Valine <=> 3-Methyl-2-oxobutanoic acid. L-Valine + H2O + NAD+ <=> 3-Methyl-2-oxobutanoic acid + Ammonia + NADH + H+ (R01434, EC 1.4.1.9). Catalysed by leucine dehydrogenase: SLG_13460.
* 2-Methyl-3-oxopropanoate => Propanoyl-CoA. 2-Methyl-3-oxopropanoate + CoA + NAD+ <=> Propanoyl-CoA + CO2 + NADH + H+ (R00922, EC 1.2.1.27). Catalysed by malonate-semialdehyde dehydrogenase (acetylating) / methylmalonate-semialdehyde dehydrogenase: mmsA (SLG_28150).
* L-Isoleucine <=> (S)-3-Methyl-2-oxopentanoic acid. L-Isoleucine + 2-Oxoglutarate <=> (S)-3-Methyl-2-oxopentanoic acid + L-Glutamate (R02199, EC 2.6.1.42). Catalysed by branched-chain amino acid aminotransferase: ilvE.
* L-3-Aminoisobutanoate <=> (S)-Methylmalonate semialdehyde. L-3-Aminoisobutanoate + 2-Oxoglutarate <=> (S)-Methylmalonate semialdehyde + L-Glutamate (R04188, EC 2.6.1.22). Catalysed by 4-aminobutyrate aminotransferase / (S)-3-amino-2-methylpropionate transaminase / 5-aminovalerate transaminase: gabT (SLG_31160).

Modules complete in this genome:
* Propanoyl-CoA metabolism, propanoyl-CoA => succinyl-CoA (M00741)
